Shewanella_oneidensis_MR-1_SEED_model (yw595/SEED): Pyrimidine metabolism
Organism: Shewanella oneidensis
48 reactions and 27 genes.
The model file names no subsystems; reactions are grouped by the subsystem or pathway that their identifiers have in BiGG, VMH, KEGG or MetaCyc, so a group may be only a fragment of its pathway.

1. Carbon-dioxide:L-glutamine amido-ligase (ADP-forming,, EC 6.3.5.5
   H2O + 2 ATP + L-Glutamine + H2CO3 → 2 ADP + Phosphate + L-Glutamate + H+ + Carbamoylphosphate  (cytosol)
   Genes: peg.1023andpeg.1024

2. Carbamoyl-phosphate:L-aspartate carbamoyltransferase, EC 2.1.3.2
   L-Aspartate + Carbamoylphosphate → Phosphate + 2 H+ + N-Carbamoyl-L-aspartate  (cytosol)
   Genes: peg.1170

3. (S)-Dihydroorotate amidohydrolase, EC 3.5.2.3
   H2O + S-Dihydroorotate ⇌ H+ + N-Carbamoyl-L-aspartate  (cytosol)
   Genes: peg.3327

4. Cytosine aminohydrolase, EC 3.5.4.1
   H2O + H+ + Cytosine → NH3 + Uracil  (cytosol)
   Genes: peg.1262

5. deoxyuridine:orthophosphate 2-deoxy-D-ribosyltransferase, EC 2.4.2.1
   Phosphate + H+ + Deoxyuridine ⇌ Uracil + deoxyribose-1-phosphate  (cytosol)
   Genes: peg.1096

6. Uracil hydro-lyase (adding D-ribose 5-phosphate), EC 4.2.1.70
   Uracil + ribose-5-phosphate → H2O + Pseudouridine 5'-phosphate  (cytosol)
   Genes: peg.2495andpeg.2630andpeg.2761andpeg.3228

7. Uridine:orthophosphate ribosyltransferase, EC 2.4.2.3
   Phosphate + H+ + Uridine ⇌ Uracil + Ribose 1-phosphate  (cytosol)
   Genes: peg.3703orpeg.3852

8. UMP:pyrophosphate phosphoribosyltransferase, EC 2.4.2.9
   Uracil + PRPP → PPi + UMP  (cytosol)
   Genes: peg.2471

9. Uridine 5'-monophosphate phosphohydrolase, EC 3.1.3.5
   H2O + UMP → Phosphate + H+ + Uridine  (cytosol)
   Genes: peg.1796

10. ATP:uridine 5'-phosphotransferase, EC 2.7.1.48
   ATP + Uridine → ADP + UMP  (cytosol)
   Genes: peg.2336

11. ATP:nucleoside-phosphate phosphotransferase, EC 2.7.4.4
   ATP + UMP ⇌ ADP + UDP  (cytosol)
   Genes: peg.2142orpeg.1467

12. GTP:uridine 5'-phosphotransferase, EC 2.7.1.48
   GTP + Uridine → GDP + UMP  (cytosol)
   Genes: peg.2336

13. ITP:uridine 5'-phosphotransferase, EC 2.7.1.48
   ITP + Uridine → IDP + UMP  (cytosol)
   Genes: peg.2336

14. Thymidine:orthophosphate deoxyribosyltransferase, EC 2.4.2.2, 2.4.2.4
   Phosphate + H+ + Thymidine ⇌ Thymine + deoxyribose-1-phosphate  (cytosol)
   Genes: peg.1096

15. ATP:CMP phosphotransferase, EC 2.7.4.14, 2.7.4.25
   ATP + CMP ⇌ ADP + CDP  (cytosol)
   Genes: peg.2142

16. ATP:nucleoside-diphosphate phosphatransferase, EC 2.7.4.6
   ATP + CDP ⇌ ADP + CTP  (cytosol)
   Genes: peg.2029

17. CTP pyrophosphohydrolase, EC 3.6.1.8
   H2O + CTP → PPi + CMP  (cytosol)
   Genes: peg.3108

18. Ribonucleotide reductase: CTP, EC 1.17.4.2
   CTP + trdrd → H2O + dCTP + trdox  (cytosol)
   Genes: peg.2539

19. dCTP aminohydrolase, EC 3.5.4.13
   H2O + H+ + dCTP → NH3 + dUTP  (cytosol)
   Genes: peg.2335

20. dUTP nucleotidohydrolase, EC 3.6.1.23
   H2O + dUTP → PPi + dUMP  (cytosol)
   Genes: peg.3808

21. 5'-nucleotidase (dUMP), EC 3.1.3.5
   H2O + dUMP → Phosphate + H+ + Deoxyuridine  (cytosol)
   Genes: peg.1796

22. ATP:deoxyuridine 5'-phosphotransferase, EC 2.7.1.21
   ATP + Deoxyuridine → ADP + dUMP  (cytosol)
   Genes: peg.2829

23. 5,10-Methylenetetrahydrofolate:dUMP C-methyltransferase, EC 2.1.1.45
   5-10-Methylenetetrahydrofolate + dUMP → dTMP + Dihydrofolate  (cytosol)
   Genes: peg.1201

24. ATP:dTMP phosphotransferase, EC 2.7.4.9
   ATP + dTMP ⇌ ADP + dTDP  (cytosol)
   Genes: peg.2332

25. ATP:nucleoside-diphosphate phosphatransferase, EC 2.7.4.6
   ATP + dTDP ⇌ ADP + TTP  (cytosol)
   Genes: peg.2029

26. Thymidylate 5'-phosphohydrolase, EC 3.1.3.5
   H2O + dTMP → Phosphate + H+ + Thymidine  (cytosol)
   Genes: peg.1796

27. ATP:thymidine 5'-phosphotransferase, EC 2.7.1.21
   ATP + Thymidine → ADP + dTMP  (cytosol)
   Genes: peg.2829

28. ATP:dTMP phosphotransferase, EC 2.7.4.4
   ATP + dUMP ⇌ ADP + dUDP  (cytosol)
   Genes: (peg.2332) or (peg.1467)

29. ATP:nucleoside-diphosphate phosphatransferase, EC 2.7.4.6
   ATP + dUDP ⇌ ADP + dUTP  (cytosol)
   Genes: peg.2029

30. ATP:nucleoside-diphosphate phosphatransferase, EC 2.7.4.6
   ATP + dCDP ⇌ ADP + dCTP  (cytosol)
   Genes: peg.2029

31. dCTP nucleotidohydrolase, EC 3.6.1.12
   H2O + dCTP → PPi + dCMP  (cytosol)
   Genes: peg.3108

32. ATP:CMP phosphotransferase, EC 2.7.4.14, 2.7.4.25
   ATP + dCMP ⇌ ADP + dCDP  (cytosol)
   Genes: peg.2142

33. 2'-Deoxycytidine 5'-monophosphate phosphohydrolase, EC 3.1.3.5
   H2O + dCMP → Phosphate + H+ + Deoxycytidine  (cytosol)
   Genes: peg.1796

34. Deoxycytidine aminohydrolase, EC 3.5.4.5
   H2O + H+ + Deoxycytidine → NH3 + Deoxyuridine  (cytosol)
   Genes: peg.2502

35. TRDR, EC 1.8.1.9
   NADPH + H+ + trdox → NADP + trdrd  (cytosol)
   Genes: peg.2054

36. 2'-Deoxycytidine diphosphate:oxidized-thioredoxin 2'-oxidoreductase, EC 1.17.4.1
   CDP + trdrd → H2O + dCDP + trdox  (cytosol)
   Genes: peg.2152andpeg.2153

37. 2'-Deoxyuridine 5'-diphosphate:oxidized-thioredoxin, EC 1.17.4.1
   UDP + trdrd → H2O + dUDP + trdox  (cytosol)
   Genes: peg.2152andpeg.2153

38. Ribonucleotide reductase: UTP, EC 1.17.4.2
   UTP + trdrd → H2O + dUTP + trdox  (cytosol)
   Genes: peg.2539

39. ATP:nucleoside-diphosphate phosphatransferase, EC 2.7.4.6
   ATP + UDP ⇌ ADP + UTP  (cytosol)
   Genes: peg.2029

40. UTP:ammonia ligase(ADP-forming), EC 6.3.4.2
   H2O + ATP + L-Glutamine + UTP → ADP + Phosphate + L-Glutamate + CTP + 2 H+  (cytosol)
   Genes: peg.3107

41. Uridine triphosphate pyrophosphohydrolase, EC 3.6.1.8
   H2O + UTP → PPi + UMP  (cytosol)
   Genes: peg.3108

42. Cytidine-5'-monophosphate phosphohydrolase, EC 3.1.3.5
   H2O + CMP → Phosphate + H+ + Cytidine  (cytosol)
   Genes: peg.1796

43. Cytidine aminohydrolase, EC 3.5.4.5
   H2O + H+ + Cytidine → NH3 + Uridine  (cytosol)
   Genes: peg.2502

44. ATP:cytidine 5'-phosphotransferase, EC 2.7.1.48
   ATP + Cytidine → ADP + CMP  (cytosol)
   Genes: peg.2336

45. GTP:cytidine 5'-phosphotransferase, EC 2.7.1.48
   GTP + Cytidine → GDP + CMP  (cytosol)
   Genes: peg.2336

46. ITP:cytidine 5'-phosphotransferase, EC 2.7.1.48
   ITP + Cytidine → CMP + IDP  (cytosol)
   Genes: peg.2336

47. Orotidine-5'-phosphate carboxy-lyase, EC 4.1.1.23
   H+ + Orotidylic acid → CO2 + UMP  (cytosol)
   Genes: peg.2137

48. Orotidine-5'-phosphate:pyrophosphate phosphoribosyltransferase, EC 2.4.2.10
   PPi + Orotidylic acid ⇌ PRPP + Orotate  (cytosol)
   Genes: peg.3812